A KEGG organism pathway
Organism: Psychrobacillus psychrodurans (Prokaryotes > Bacteria > Bacilli > Psychrobacillus) (part 6 of 7)
Derived from the reference map by orthology, which does not show that the pathway is active here.

Further reactions:
- 3-Methyl-2-oxobutanoic acid <=> [Dihydrolipoyllysine-residue (2-methylpropanoyl)transferase] S-(2-methylpropanoyl)dihydrolipoyllysine. 3-Methyl-2-oxobutanoic acid + Enzyme N6-(lipoyl)lysine <=> [Dihydrolipoyllysine-residue (2-methylpropanoyl)transferase] S-(2-methylpropanoyl)dihydrolipoyllysine + CO2 (R01701, EC 1.2.4.4). Catalysed by 2-oxoisovalerate dehydrogenase E1 component subunit alpha: ACQCPR_10720; 2-oxoisovalerate dehydrogenase E1 component subunit beta: ACQCPR_10715.
- 2-Oxobutanoate <=> 2-(alpha-Hydroxypropyl)thiamine diphosphate. 2-Oxobutanoate + Thiamin diphosphate <=> 2-(alpha-Hydroxypropyl)thiamine diphosphate + CO2 (R10996, EC 1.2.4.4). Catalysed by 2-oxoisovalerate dehydrogenase E1 component subunit alpha: ACQCPR_10720; 2-oxoisovalerate dehydrogenase E1 component subunit beta: ACQCPR_10715.
- 2-(alpha-Hydroxypropyl)thiamine diphosphate <=> Enzyme N6-(S-propyldihydrolipoyl)lysine. 2-(alpha-Hydroxypropyl)thiamine diphosphate + Enzyme N6-(lipoyl)lysine <=> Enzyme N6-(S-propyldihydrolipoyl)lysine + Thiamin diphosphate (R10997, EC 1.2.4.4). Catalysed by 2-oxoisovalerate dehydrogenase E1 component subunit alpha: ACQCPR_10720; 2-oxoisovalerate dehydrogenase E1 component subunit beta: ACQCPR_10715.
- (S)-3-Methyl-2-oxopentanoic acid <=> L-Isoleucine. L-Isoleucine + NAD+ + H2O <=> (S)-3-Methyl-2-oxopentanoic acid + Ammonia + NADH + H+ (R02196, EC 1.4.1.9). Catalysed by leucine dehydrogenase: bcd.
- (S)-3-Methyl-2-oxopentanoic acid <=> [Dihydrolipoyllysine-residue (2-methylpropanoyl)transferase] S-(2-methylbutanoyl)dihydrolipoyllysine. (S)-3-Methyl-2-oxopentanoic acid + Enzyme N6-(lipoyl)lysine <=> [Dihydrolipoyllysine-residue (2-methylpropanoyl)transferase] S-(2-methylbutanoyl)dihydrolipoyllysine + CO2 (R04225, EC 1.2.4.4). Catalysed by 2-oxoisovalerate dehydrogenase E1 component subunit alpha: ACQCPR_10720; 2-oxoisovalerate dehydrogenase E1 component subunit beta: ACQCPR_10715.
- (S)-2-Methylbutanoyl-CoA <=> [Dihydrolipoyllysine-residue (2-methylpropanoyl)transferase] S-(2-methylbutanoyl)dihydrolipoyllysine. (S)-2-Methylbutanoyl-CoA + Enzyme N6-(dihydrolipoyl)lysine <=> CoA + [Dihydrolipoyllysine-residue (2-methylpropanoyl)transferase] S-(2-methylbutanoyl)dihydrolipoyllysine (R03174, EC 2.3.1.168). Catalysed by 2-oxoisovalerate dehydrogenase E2 component (dihydrolipoyl transacylase): ACQCPR_10710.
- alpha-D-Glucose <=> D-Fructose (R00878, EC 5.3.1.5). Catalysed by xylose isomerase: xylA (ACQCPR_01970).
- D-Fructose <=> D-Fructose 6-phosphate. ATP + D-Fructose <=> ADP + D-Fructose 6-phosphate (R00760, EC 2.7.1.4). Catalysed by fructokinase: ACQCPR_05680.
- D-Fructose 1-phosphate <=> Glycerone phosphate. D-Fructose 1-phosphate <=> Glycerone phosphate + D-Glyceraldehyde (R02568, EC 4.1.2.13). Catalysed by fructose-bisphosphate aldolase, class II: ACQCPR_03420.
- D-Fructose 1-phosphate <=> D-Fructose 1,6-bisphosphate. ATP + D-Fructose 1-phosphate <=> ADP + D-Fructose 1,6-bisphosphate (R13203, EC 2.7.1.56). Catalysed by 1-phosphofructokinase: pfkB (ACQCPR_04385).
- D-Fructose <=> D-Fructose 1-phosphate. Protein N(pi)-phospho-L-histidine + D-Fructose <=> Protein histidine + D-Fructose 1-phosphate (R03232, EC 2.7.1.202). Catalysed by fructose PTS system EIIBC or EIIC component: ACQCPR_04380.
- alpha-D-Glucose <=> beta-D-Glucose (R01602, EC 5.1.3.3). Catalysed by aldose 1-epimerase: ACQCPR_01990.
- beta-D-Glucose <=> beta-D-Glucose 6-phosphate. ATP + beta-D-Glucose <=> ADP + beta-D-Glucose 6-phosphate (R01600, EC 2.7.1.2). Catalysed by glucokinase: ACQCPR_01510.
- alpha-D-Glucose <=> Dextrin. Dextrin + H2O <=> D-Glucose + Dextrin (R01791, EC 3.2.1.10). Catalysed by oligo-1,6-glucosidase: ACQCPR_01505.
- alpha-D-Glucose 6-phosphate <=> alpha-D-Glucose. Protein N(pi)-phospho-L-histidine + D-Glucose <=> Protein histidine + alpha-D-Glucose 6-phosphate (R02738, EC 2.7.1.199). Catalysed by sugar PTS system EIIA component: ACQCPR_16420.
- CTP <=> CMP. CTP + H2O <=> CMP + Diphosphate (R00515, EC 3.6.1.-). Catalysed by nucleoside triphosphate pyrophosphatase: ACQCPR_11690.
- CMP <=> Cytidine. CMP + H2O <=> Cytidine + Orthophosphate (R00511, EC 3.1.3.5). Catalysed by 5'-nucleotidase / UDP-sugar diphosphatase: ACQCPR_03935.
- Cytidine <=> Uridine. Cytidine + H2O <=> Uridine + Ammonia (R01878, EC 3.5.4.5). Catalysed by cytidine deaminase: ACQCPR_11195.
- Uracil <=> Pseudouridine 5'-phosphate. Uracil + D-Ribose 5-phosphate <=> Pseudouridine 5'-phosphate + H2O (R01055, EC 4.2.1.70). Catalysed by pseudouridylate synthase: ACQCPR_15425.
- Cytidine <=> Cytosine. Cytidine + Orthophosphate <=> Cytosine + alpha-D-Ribose 1-phosphate (R02296, EC 2.4.2.2). Catalysed by pyrimidine-nucleoside phosphorylase: ACQCPR_07550.
- CMP <=> Cytidine. ATP + Cytidine <=> ADP + CMP (R00513, EC 2.7.1.48). Catalysed by uridine kinase: udk (ACQCPR_11410), ACQCPR_12515.
- CMP <=> Cytidine. UTP + Cytidine <=> UDP + CMP (R00516). Catalysed by uridine kinase: udk, ACQCPR_12515.
- CMP <=> Cytidine. GTP + Cytidine <=> GDP + CMP (R00517, EC 2.7.1.48). Catalysed by uridine kinase: udk, ACQCPR_12515.
- CMP <=> Cytidine. dATP + Cytidine <=> dADP + CMP (R01548). Catalysed by uridine kinase: udk, ACQCPR_12515.
- CMP <=> Cytidine. dGTP + Cytidine <=> dGDP + CMP (R02091). Catalysed by uridine kinase: udk, ACQCPR_12515.
- CMP <=> Cytidine. dCTP + Cytidine <=> dCDP + CMP (R02371). Catalysed by uridine kinase: udk, ACQCPR_12515.
- CMP <=> Cytidine. dUTP + Cytidine <=> dUDP + CMP (R02372). Catalysed by uridine kinase: udk, ACQCPR_12515.
- CDP <=> CMP. ATP + CMP <=> ADP + CDP (R00512, EC 2.7.4.25). Catalysed by CMP/dCMP kinase: cmk (ACQCPR_07710).
- dUDP <=> dUMP. ATP + dUMP <=> ADP + dUDP (R02098, EC 2.7.4.9). Catalysed by dTMP kinase: tmk.
- dUMP <=> dCMP. dCMP + H2O <=> dUMP + Ammonia (R01663, EC 3.5.4.12). Catalysed by dCMP deaminase: ACQCPR_11330.
- Glutaryl-CoA <=> Glutaconyl-1-CoA. Glutaryl-CoA + Acceptor <=> Glutaconyl-1-CoA + Reduced acceptor (R05579, EC 1.3.99.32). Catalysed by glutaryl-CoA dehydrogenase (non-decarboxylating): ACQCPR_02880.
- D-Lysine <=> 6-Amino-2-oxohexanoate. D-Lysine + 2-Oxo acid <=> 6-Amino-2-oxohexanoate + D-Amino acid (R02851, EC 2.6.1.21). Catalysed by D-alanine transaminase: dat.
- L-Serine <=> D-Serine (R00589, EC 5.1.1.10). Catalysed by amino-acid racemase: ACQCPR_10600.
- D-Serine <=> Pyruvate. D-Serine <=> Pyruvate + Ammonia (R00221, EC 4.3.1.18). Catalysed by D-serine dehydratase: ACQCPR_00790.
- L-Serine <=> Dehydroalanine. L-Serine <=> Dehydroalanine + H2O (R00590, EC 4.3.1.17). Catalysed by L-serine dehydratase: sdaAB, sdaAA.
- L-Serine <=> 5,10-Methylenetetrahydromethanopterin. L-Serine + 5,6,7,8-Tetrahydromethanopterin <=> 5,10-Methylenetetrahydromethanopterin + Glycine + H2O (R09099, EC 2.1.2.1). Catalysed by glycine hydroxymethyltransferase: glyA.
- Chitobiose <=> N-Acetyl-D-glucosamine. Chitobiose + H2O <=> 2 N-Acetyl-D-glucosamine (R00022, EC 3.2.1.52). Catalysed by beta-N-acetylhexosaminidase: nagZ (ACQCPR_18055).
- Uroporphyrinogen I <=> Coproporphyrinogen I. Uroporphyrinogen I <=> Coproporphyrinogen I + 4 CO2 (R04972, EC 4.1.1.37). Catalysed by uroporphyrinogen decarboxylase: hemE.
- Heme <=> Heme O. Heme + H2O + trans,trans-Farnesyl diphosphate <=> Heme O + Diphosphate (R07411, EC 2.5.1.141). Catalysed by heme o synthase: cyoE (ACQCPR_05825).
- Heme O <=> Heme A. Heme O + H2O + 2 Acceptor <=> Heme A + 2 Reduced acceptor (R07412, EC 1.17.99.9). Catalysed by heme a synthase: ACQCPR_05820.
- L-Proline <=> Hydroxyproline. L-Proline + 2-Oxoglutarate + Oxygen <=> Hydroxyproline + Succinate + CO2 (R01252, EC 1.14.11.2). Catalysed by prolyl 4-hydroxylase: ACQCPR_13920.
- Hydroxyproline <=> L-1-Pyrroline-3-hydroxy-5-carboxylate. Hydroxyproline + NAD+ <=> L-1-Pyrroline-3-hydroxy-5-carboxylate + NADH + H+ (R03291, EC 1.5.1.2). Catalysed by pyrroline-5-carboxylate reductase: proC.
- Hydroxyproline <=> L-1-Pyrroline-3-hydroxy-5-carboxylate. Hydroxyproline + NADP+ <=> L-1-Pyrroline-3-hydroxy-5-carboxylate + NADPH + H+ (R03293, EC 1.5.1.2). Catalysed by pyrroline-5-carboxylate reductase: proC.
- alpha-D-Ribose 1-phosphate <=> D-Ribose 5-phosphate (R01057, EC 5.4.2.2, 5.4.2.7). Catalysed by phosphoglucomutase: ACQCPR_14985; phosphopentomutase: deoB (ACQCPR_07545).
- UMP <=> UTP. UTP + H2O <=> UMP + Diphosphate (R00662, EC 3.6.1.-). Catalysed by nucleoside triphosphate pyrophosphatase: ACQCPR_11690.
- UMP <=> Uridine. UMP + H2O <=> Uridine + Orthophosphate (R00963, EC 3.1.3.5). Catalysed by 5'-nucleotidase / UDP-sugar diphosphatase: ACQCPR_03935.
- UMP <=> Uracil. UMP + Diphosphate <=> Uracil + 5-Phospho-alpha-D-ribose 1-diphosphate (R00966, EC 2.4.2.9). Catalysed by uracil phosphoribosyltransferase: upp (ACQCPR_03505); pyrimidine operon attenuation protein / uracil phosphoribosyltransferase: pyrR (ACQCPR_06120).
- UMP <=> Uridine. UTP + Uridine <=> UDP + UMP (R00967). Catalysed by uridine kinase: udk, ACQCPR_12515.
- UMP <=> Uridine. GTP + Uridine <=> GDP + UMP (R00968, EC 2.7.1.48). Catalysed by uridine kinase: udk, ACQCPR_12515.
- UMP <=> Uridine. ITP + Uridine <=> IDP + UMP (R00970). Catalysed by uridine kinase: udk, ACQCPR_12515.
- UMP <=> Uridine. dGTP + Uridine <=> dGDP + UMP (R01880). Catalysed by uridine kinase: udk, ACQCPR_12515.
- UMP <=> Uridine. dTTP + Uridine <=> dTDP + UMP (R02097). Catalysed by uridine kinase: udk, ACQCPR_12515.
- UMP <=> Uridine. dCTP + Uridine <=> dCDP + UMP (R02327). Catalysed by uridine kinase: udk, ACQCPR_12515.
- UMP <=> Uridine. dUTP + Uridine <=> dUDP + UMP (R02332). Catalysed by uridine kinase: udk, ACQCPR_12515.
- Thiamin diphosphate <=> Thiamin monophosphate. Thiamin diphosphate + H2O <=> Thiamin monophosphate + Orthophosphate (R00615, EC 3.6.1.-). Catalysed by ribosome biogenesis GTPase / thiamine phosphate phosphatase: rsgA.
- Thiamin diphosphate <=> Thiamin triphosphate. Thiamin diphosphate + ADP <=> Thiamin triphosphate + AMP (R11319, EC 2.7.4.3). Catalysed by adenylate kinase: ACQCPR_18970.
- Inositol 1-phosphate <=> myo-Inositol. Inositol 1-phosphate + H2O <=> myo-Inositol + Orthophosphate (R01185, EC 3.1.3.25). Catalysed by myo-inositol-1(or 4)-monophosphatase: ACQCPR_05775.
- Links Menaquinol and Menaquinone. 2 Menaquinol + Oxygen + n H+ <=> 2 Menaquinone + 2 H2O + n H+ (R09492, EC 7.1.1.5). Catalysed by cytochrome aa3-600 menaquinol oxidase subunit II: qoxA (ACQCPR_02345); cytochrome aa3-600 menaquinol oxidase subunit I: qoxB (ACQCPR_02340); cytochrome aa3-600 menaquinol oxidase subunit III: qoxC (ACQCPR_02335); cytochrome aa3-600 menaquinol oxidase subunit IV: qoxD (ACQCPR_02330).
- Menaquinone <=> Menaquinol. Menaquinone + H+ + NADH <=> Menaquinol + NAD+ (R02964, EC 1.6.5.2). Catalysed by NAD(P)H dehydrogenase (quinone): ACQCPR_16995.
- 2-Polyprenyl-6-methoxy-1,4-benzoquinone <=> 2-Polyprenyl-3-methyl-6-methoxy-1,4-benzoquinone. 2-Polyprenyl-6-methoxy-1,4-benzoquinone + S-Adenosyl-L-methionine <=> 2-Polyprenyl-3-methyl-6-methoxy-1,4-benzoquinone + S-Adenosyl-L-homocysteine (R08774). Catalysed by demethylmenaquinone methyltransferase / 2-methoxy-6-polyprenyl-1,4-benzoquinol methylase: ACQCPR_07770.
- Links Ubiquinol and Ubiquinone. 2 Ubiquinol + Oxygen + 4 H+ <=> 2 Ubiquinone + 2 H2O + 4 H+ (R11325, EC 7.1.1.7). Catalysed by cytochrome bd ubiquinol oxidase subunit I: ACQCPR_16090; cytochrome bd ubiquinol oxidase subunit II: ACQCPR_16085.
- L-Homocysteine <=> Hydrogen sulfide. L-Homocysteine + H2O <=> Hydrogen sulfide + Ammonia + 2-Oxobutanoate (R01283, EC 4.4.1.2). Catalysed by cystathionine gamma-lyase / homocysteine desulfhydrase: ACQCPR_14590.
- meso-2,6-Diaminoheptanedioate <=> UDP-N-acetylmuramoyl-L-alanyl-gamma-D-glutamyl-meso-2,6-diaminopimelate. ATP + UDP-N-acetylmuramoyl-L-alanyl-D-glutamate + meso-2,6-Diaminoheptanedioate <=> ADP + Orthophosphate + UDP-N-acetylmuramoyl-L-alanyl-gamma-D-glutamyl-meso-2,6-diaminopimelate (R02788, EC 6.3.2.13). Catalysed by UDP-N-acetylmuramoyl-L-alanyl-D-glutamate--2,6-diaminopimelate ligase: ACQCPR_05880, ACQCPR_09815, ACQCPR_19380.
- UDP-N-acetylmuramoyl-L-alanyl-gamma-D-glutamyl-meso-2,6-diaminopimelate <=> UDP-N-acetylmuramoyl-L-alanyl-D-glutamyl-6-carboxy-L-lysyl-D-alanyl-D-alanine. ATP + UDP-N-acetylmuramoyl-L-alanyl-gamma-D-glutamyl-meso-2,6-diaminopimelate + D-Alanyl-D-alanine <=> ADP + Orthophosphate + UDP-N-acetylmuramoyl-L-alanyl-D-glutamyl-6-carboxy-L-lysyl-D-alanyl-D-alanine (R04617, EC 6.3.2.10). Catalysed by UDP-N-acetylmuramoyl-tripeptide--D-alanyl-D-alanine ligase: ACQCPR_17390, ACQCPR_18325, ACQCPR_18340, ACQCPR_18350.
- UDP-N-acetylmuramoyl-L-alanyl-D-glutamyl-6-carboxy-L-lysyl-D-alanyl-D-alanine <=> Undecaprenyl-diphospho-N-acetylmuramoyl-L-alanyl-D-glutamyl-meso-2,6-diaminopimeloyl-D-alanyl-D-alanine. UDP-N-acetylmuramoyl-L-alanyl-D-glutamyl-6-carboxy-L-lysyl-D-alanyl-D-alanine + di-trans,poly-cis-Undecaprenyl phosphate <=> UMP + Undecaprenyl-diphospho-N-acetylmuramoyl-L-alanyl-D-glutamyl-meso-2,6-diaminopimeloyl-D-alanyl-D-alanine (R05630, EC 2.7.8.13). Catalysed by phospho-N-acetylmuramoyl-pentapeptide-transferase: mraY (ACQCPR_06015).
- Undecaprenyl-diphospho-N-acetylmuramoyl-L-alanyl-D-glutamyl-meso-2,6-diaminopimeloyl-D-alanyl-D-alanine <=> Undecaprenyl-diphospho-N-acetylmuramoyl-(N-acetylglucosamine)-L-alanyl-D-glutamyl-meso-2,6-diaminopimeloyl-D-alanyl-D-alanine. Undecaprenyl-diphospho-N-acetylmuramoyl-L-alanyl-D-glutamyl-meso-2,6-diaminopimeloyl-D-alanyl-D-alanine + UDP-N-acetyl-alpha-D-glucosamine <=> Undecaprenyl-diphospho-N-acetylmuramoyl-(N-acetylglucosamine)-L-alanyl-D-glutamyl-meso-2,6-diaminopimeloyl-D-alanyl-D-alanine + UDP (R05032, EC 2.4.1.227). Catalysed by UDP-N-acetylglucosamine--N-acetylmuramyl-(pentapeptide) pyrophosphoryl-undecaprenol N-acetylglucosamine transferase: ACQCPR_08650.
- Sucrose <=> D-Glucose + D-Fructose. Sucrose + H2O <=> D-Fructose + D-Glucose (R00801, EC 3.2.1.10, 3.2.1.20). Catalysed by oligo-1,6-glucosidase: ACQCPR_01505; alpha-glucosidase: ACQCPR_09045.
- alpha,alpha-Trehalose <=> D-Glucose. alpha,alpha-Trehalose + Orthophosphate <=> D-Glucose + beta-D-Glucose 1-phosphate (R02727, EC 2.4.1.64). Catalysed by alpha,alpha-trehalose phosphorylase: ACQCPR_09725.
- Cellobiose <=> D-Glucose. Cellobiose + H2O <=> 2 D-Glucose (R00306, EC 3.2.1.21). Catalysed by beta-glucosidase: ACQCPR_13750.
- Cellodextrin <=> Cellobiose. Cellodextrin + (n-2) H2O <=> (n-2) D-Glucose + Cellobiose (R02887, EC 3.2.1.21). Catalysed by beta-glucosidase: ACQCPR_13750.
- beta-D-Glucoside <=> D-Glucose. beta-D-Glucoside + H2O <=> D-Glucose + ROH (R03527, EC 3.2.1.21). Catalysed by beta-glucosidase: ACQCPR_13750.
- 2,5-Dioxopentanoate <=> 2-Oxoglutarate. 2,5-Dioxopentanoate + NAD+ + H2O <=> 2-Oxoglutarate + NADH + H+ (R11768, EC 1.2.1.-). Catalysed by alpha-ketoglutaric semialdehyde dehydrogenase: ACQCPR_02870.
- L-Xylulose <=> L-Xylulose 1-phosphate. ATP + L-Xylulose <=> ADP + L-Xylulose 1-phosphate (R01902, EC 2.7.1.5). Catalysed by rhamnulokinase: ACQCPR_03800.
- O-Succinyl-L-homoserine <=> 2-Oxobutanoate. O-Succinyl-L-homoserine + H2O <=> 2-Oxobutanoate + Succinate + Ammonia (R00999, EC 2.5.1.48). Catalysed by cystathionine gamma-synthase: ACQCPR_02845.
- O-Succinyl-L-homoserine <=> L-Homocysteine. O-Succinyl-L-homoserine + Hydrogen sulfide <=> L-Homocysteine + Succinate (R01288, EC 2.5.1.48). Catalysed by cystathionine gamma-synthase: ACQCPR_02845.
- L-Tryptophan <=> Indolepyruvate. L-Tryptophan + H2O + Oxygen <=> Indolepyruvate + Ammonia + Hydrogen peroxide (R00677, EC 1.4.3.2). Catalysed by L-amino-acid oxidase: ACQCPR_18775.
- (Indol-3-yl)acetamide <=> Indole-3-acetate. (Indol-3-yl)acetamide + H2O <=> Indole-3-acetate + Ammonia (R03096, EC 3.5.1.4). Catalysed by amidase: ACQCPR_09285.
- L-Formylkynurenine <=> Formylanthranilate. L-Formylkynurenine + H2O <=> Formylanthranilate + L-Alanine (R03936, EC 3.7.1.3). Catalysed by kynureninase: kynU.
- Formylanthranilate <=> Anthranilate. Formylanthranilate + H2O <=> Formate + Anthranilate (R00988, EC 3.5.1.9). Catalysed by arylformamidase: kynB.
- Anthranilate <=> L-Kynurenine. L-Kynurenine + H2O <=> Anthranilate + L-Alanine (R00987, EC 3.7.1.3). Catalysed by kynureninase: kynU.
- Anthranilate <=> 3-Hydroxyanthranilate. Anthranilate + FADH2 + Oxygen <=> 3-Hydroxyanthranilate + FAD + H2O (R09517, EC 1.14.14.8). Catalysed by FAD reductase [NAD(P)H]: ACQCPR_03055.
- 3-Hydroxyanthranilate <=> Cinnavalininate. 2 3-Hydroxyanthranilate + 4 Oxygen <=> Cinnavalininate + 2 Superoxide + 2 Hydrogen peroxide + 2 H+ (R02670, EC 1.11.1.6). Catalysed by catalase: ACQCPR_08100, ACQCPR_14395, ACQCPR_16325, ACQCPR_18285.
- Nicotinate D-ribonucleotide <=> Nicotinate. Nicotinate D-ribonucleotide + Diphosphate + ADP + Orthophosphate <=> Nicotinate + 5-Phospho-alpha-D-ribose 1-diphosphate + ATP + H2O + H+ (R01724, EC 6.3.4.21). Catalysed by nicotinate phosphoribosyltransferase: ACQCPR_01525, ACQCPR_16305.
- Nicotinate D-ribonucleotide <=> Nicotinate D-ribonucleoside. Nicotinate D-ribonucleotide + H2O <=> Nicotinate D-ribonucleoside + Orthophosphate (R03346, EC 3.1.3.5). Catalysed by 5'-nucleotidase / UDP-sugar diphosphatase: ACQCPR_03935.
- Nicotinate D-ribonucleoside <=> Nicotinate. Nicotinate D-ribonucleoside + Orthophosphate <=> Nicotinate + alpha-D-Ribose 1-phosphate + H+ (R02295, EC 2.4.2.1). Catalysed by purine-nucleoside phosphorylase: ACQCPR_01840; purine-nucleoside phosphorylase: deoD.
- NAD+ <=> NADP+. ATP + NAD+ <=> ADP + NADP+ (R00104, EC 2.7.1.23). Catalysed by NAD+ kinase: ACQCPR_05280, ACQCPR_12375.
- dGDP <=> dGTP. dGTP + Pyruvate <=> dGDP + Phosphoenolpyruvate (R01858, EC 2.7.1.40). Catalysed by pyruvate kinase: pyk.
- dGDP <=> dGMP. ATP + dGMP <=> ADP + dGDP (R02090, EC 2.7.4.8). Catalysed by guanylate kinase: gmk.
- dCDP <=> dCMP. ATP + dCMP <=> ADP + dCDP (R01665, EC 2.7.4.25). Catalysed by CMP/dCMP kinase: cmk.
- 4-Methyl-2-oxopentanoate <=> L-Leucine. L-Leucine + H2O + NAD+ <=> 4-Methyl-2-oxopentanoate + Ammonia + NADH + H+ (R01088, EC 1.4.1.9). Catalysed by leucine dehydrogenase: bcd.
- Links Enzyme N6-(lipoyl)lysine + 4-Methyl-2-oxopentanoate and [Dihydrolipoyllysine-residue (2-methylpropanoyl)transferase] S-(3-methylbutanoyl)dihydrolipoyllysine. 4-Methyl-2-oxopentanoate + Enzyme N6-(lipoyl)lysine <=> [Dihydrolipoyllysine-residue (2-methylpropanoyl)transferase] S-(3-methylbutanoyl)dihydrolipoyllysine + CO2 (R01702, EC 1.2.4.4). Catalysed by 2-oxoisovalerate dehydrogenase E1 component subunit alpha: ACQCPR_10720; 2-oxoisovalerate dehydrogenase E1 component subunit beta: ACQCPR_10715.
- L-Alanine <=> Pyruvate. L-Alanine + NAD+ + H2O <=> Pyruvate + Ammonia + NADH + H+ (R00396, EC 1.4.1.1). Catalysed by alanine dehydrogenase: ald (ACQCPR_12335).
- L-Alanine <=> D-Alanine (R00401, EC 5.1.1.1). Catalysed by alanine racemase: alr (ACQCPR_17350).
- 2,3-Dihydroxytoluene <=> 2-Hydroxy-6-keto-2,4-heptadienoate. 2,3-Dihydroxytoluene + Oxygen <=> 2-Hydroxy-6-keto-2,4-heptadienoate (R04089, EC 1.13.11.2). Catalysed by catechol 2,3-dioxygenase: ACQCPR_04955.
- N(omega)-Hydroxyarginine <=> Nitric oxide. 2 N(omega)-Hydroxyarginine + Reduced flavodoxin + 2 Oxygen <=> 2 L-Citrulline + 2 Nitric oxide + Oxidized flavodoxin + 2 H2O (R11713, EC 1.14.14.47). Catalysed by nitric-oxide synthase, bacterial: ACQCPR_07305.
- 4-Guanidinobutanamide <=> 4-Guanidinobutanoate. 4-Guanidinobutanamide + H2O <=> 4-Guanidinobutanoate + Ammonia (R03180, EC 3.5.1.4). Catalysed by amidase: ACQCPR_09285.
- L-Arginine <=> D-Arginine (R00567, EC 5.1.1.10). Catalysed by amino-acid racemase: ACQCPR_10600.
- D-Arginine <=> 5-Guanidino-2-oxopentanoate. D-Arginine + 2-Oxo acid <=> 5-Guanidino-2-oxopentanoate + D-Amino acid (R02924, EC 2.6.1.21). Catalysed by D-alanine transaminase: dat.
- L-Arginine <=> N(omega)-Hydroxyarginine. 2 L-Arginine + 2 Reduced flavodoxin + 2 Oxygen <=> 2 N(omega)-Hydroxyarginine + 2 Oxidized flavodoxin + 2 H2O (R11712, EC 1.14.14.47). Catalysed by nitric-oxide synthase, bacterial: ACQCPR_07305.
- L-Citrulline <=> L-Arginine. 2 L-Arginine + 3 Reduced flavodoxin + 4 Oxygen <=> 2 L-Citrulline + 2 Nitric oxide + 3 Oxidized flavodoxin + 4 H2O (R11711, EC 1.14.14.47). Catalysed by nitric-oxide synthase, bacterial: ACQCPR_07305.
- Indole <=> L-Tryptophan. L-Serine + Indole <=> L-Tryptophan + H2O (R00674, EC 4.2.1.20). Catalysed by tryptophan synthase alpha chain: trpA; tryptophan synthase beta chain: trpB.
- Pyridoxamine phosphate <=> Pyridoxamine. ATP + Pyridoxamine <=> ADP + Pyridoxamine phosphate (R02493, EC 2.7.1.35). Catalysed by pyridoxine kinase: thiD.
- 2-Dehydro-3-deoxy-D-gluconate <=> (4S)-4,6-Dihydroxy-2,5-dioxohexanoate. 2-Dehydro-3-deoxy-D-gluconate + NAD+ <=> (4S)-4,6-Dihydroxy-2,5-dioxohexanoate + NADH + H+ (R01542, EC 1.1.1.127). Catalysed by 2-dehydro-3-deoxy-D-gluconate 5-dehydrogenase: kduD (ACQCPR_04020), kduD (ACQCPR_04025).
- O-Phospho-L-serine <=> L-Cysteine. O-Phospho-L-serine + Hydrogen sulfide <=> L-Cysteine + Orthophosphate (R07274, EC 2.5.1.47). Catalysed by cysteine synthase: cysK.
- Thiamine <=> 5-(2-Hydroxyethyl)-4-methylthiazole + 4-Amino-5-hydroxymethyl-2-methylpyrimidine. Thiamine + H2O <=> 4-Amino-5-hydroxymethyl-2-methylpyrimidine + 5-(2-Hydroxyethyl)-4-methylthiazole + H+ (R02133, EC 3.5.99.2). Catalysed by thiaminase (transcriptional activator TenA): tenA (ACQCPR_19645).
- 4-Amino-5-aminomethyl-2-methylpyrimidine <=> 4-Amino-5-hydroxymethyl-2-methylpyrimidine. 4-Amino-5-aminomethyl-2-methylpyrimidine + H2O <=> 4-Amino-5-hydroxymethyl-2-methylpyrimidine + Ammonia (R09993, EC 3.5.99.2). Catalysed by thiaminase (transcriptional activator TenA): tenA.
- Thymine <=> Thymidine. Thymidine + Orthophosphate <=> Thymine + 2-Deoxy-D-ribose 1-phosphate (R01570, EC 2.4.2.2). Catalysed by pyrimidine-nucleoside phosphorylase: ACQCPR_07550.
- Thymidine <=> dTMP. ATP + Thymidine <=> ADP + dTMP (R01567, EC 2.7.1.21). Catalysed by thymidine kinase: ACQCPR_03450.
- dTTP <=> dTMP. dTTP + H2O <=> dTMP + Diphosphate (R11323, EC 3.6.1.-). Catalysed by nucleoside triphosphate pyrophosphatase: ACQCPR_11690.
- Thymidine <=> dTMP. dTMP + H2O <=> Thymidine + Orthophosphate (R01569, EC 3.1.3.5). Catalysed by 5'-nucleotidase / UDP-sugar diphosphatase: ACQCPR_03935.
- 3-Hydroxypimeloyl-CoA <=> 3-Oxopimeloyl-CoA. 3-Hydroxypimeloyl-CoA + NAD+ <=> 3-Oxopimeloyl-CoA + NADH + H+ (R05305, EC 1.1.1.35). Catalysed by 3-hydroxyacyl-CoA dehydrogenase: ACQCPR_13630.
- 3-Oxopimeloyl-CoA <=> Glutaryl-CoA. 3-Oxopimeloyl-CoA + CoA <=> Glutaryl-CoA + Acetyl-CoA (R05586, EC 2.3.1.16). Catalysed by acetyl-CoA acyltransferase: ACQCPR_02810, ACQCPR_13625.
- Biotin <=> Biotinyl-5'-AMP. ATP + Biotin <=> Diphosphate + Biotinyl-5'-AMP (R01074, EC 6.3.4.15). Catalysed by BirA family transcriptional regulator, biotin operon repressor / biotin---[acetyl-CoA-carboxylase] ligase: ACQCPR_07890.
- Biotinyl-5'-AMP <=> Holo-[carboxylase]. Biotinyl-5'-AMP + Apo-[carboxylase] <=> AMP + Holo-[carboxylase] (R05145, EC 6.3.4.15). Catalysed by BirA family transcriptional regulator, biotin operon repressor / biotin---[acetyl-CoA-carboxylase] ligase: ACQCPR_07890.
- HCO3- <=> CO2. HCO3- + H+ <=> CO2 + H2O (R10092, EC 4.2.1.1). Catalysed by carbonic anhydrase: ACQCPR_15460.
- Starch <=> Dextrin. Starch <=> Dextrin + Maltose (R02112, EC 3.2.1.133). Catalysed by cyclomaltodextrinase / maltogenic alpha-amylase / neopullulanase: ACQCPR_09020.
- Cyclomaltodextrin <=> Maltodextrin. Cyclomaltodextrin + H2O <=> Maltodextrin (R03122, EC 3.2.1.54). Catalysed by cyclomaltodextrinase / maltogenic alpha-amylase / neopullulanase: ACQCPR_09020.
- Maltodextrin <=> Maltose. Maltodextrin + H2O <=> Maltose (R11262, EC 3.2.1.133). Catalysed by cyclomaltodextrinase / maltogenic alpha-amylase / neopullulanase: ACQCPR_09020.
- Maltose <=> D-Glucose. Maltose + H2O <=> 2 D-Glucose (R00028, EC 3.2.1.20). Catalysed by alpha-glucosidase: ACQCPR_09045.
- Tetrahydrobiopterin <=> 7,8-Dihydrobiopterin. Tetrahydrobiopterin + NADP+ <=> 7,8-Dihydrobiopterin + NADPH + H+ (R11765, EC 1.5.1.3). Catalysed by dihydrofolate reductase: ACQCPR_08575.
- Naringenin <=> Naringenin 7-O-beta-D-glucoside. Naringenin 7-O-beta-D-glucoside + H2O <=> Naringenin + beta-D-Glucose (R13081, EC 3.2.1.21). Catalysed by beta-glucosidase: ACQCPR_13750.
- N-Acetylneuraminate <=> N-Acetyl-D-mannosamine. N-Acetylneuraminate <=> N-Acetyl-D-mannosamine + Pyruvate (R01811, EC 4.1.3.3). Catalysed by N-acetylneuraminate lyase: ACQCPR_16830.
- L-2,4-Diaminobutanoate <=> 1,3-Diaminopropane. L-2,4-Diaminobutanoate <=> 1,3-Diaminopropane + CO2 (R07650, EC 4.1.1.86). Catalysed by L-2,4-diaminobutyrate decarboxylase: ACQCPR_01170.
- (S)-4-Hydroxymandelonitrile <=> Dhurrin. Dhurrin + H2O <=> (S)-4-Hydroxymandelonitrile + beta-D-Glucose (R10035, EC 3.2.1.21). Catalysed by beta-glucosidase: ACQCPR_13750.
- Reduced FMN <=> FMN. Reduced FMN + NADP+ <=> FMN + NADPH + H+ (R05706, EC 1.5.1.38). Catalysed by FMN reductase (NADPH): nfsA (ACQCPR_19445).
- Cyclohexane-1-carboxylate <=> Cyclohexane-1-carbonyl-CoA. Succinyl-CoA + Cyclohexane-1-carboxylate <=> Succinate + Cyclohexane-1-carbonyl-CoA (R13299, EC 2.3.1.315). Catalysed by succinyl-CoA:cyclohexane-1-carboxylate CoA transferase: ACQCPR_17700.
- L-Ribulose 5-phosphate <=> L-Ribulose. ATP + L-Ribulose <=> ADP + L-Ribulose 5-phosphate (R02439, EC 2.7.1.16). Catalysed by L-ribulokinase: ACQCPR_03810.
- S-(Hydroxymethyl)glutathione <=> S-Formylglutathione. S-(Hydroxymethyl)glutathione + NAD+ <=> S-Formylglutathione + NADH + H+ (R06983, EC 1.1.1.284). Catalysed by S-(hydroxymethyl)glutathione dehydrogenase / alcohol dehydrogenase: ACQCPR_15365.
- Molybdoenzyme molybdenum cofactor <=> Guanylyl molybdenum cofactor. Molybdoenzyme molybdenum cofactor + GTP <=> Guanylyl molybdenum cofactor + Diphosphate (R11581, EC 2.7.7.77). Catalysed by molybdenum cofactor guanylyltransferase: ACQCPR_08280.
- Propanoate <=> Propanoyl-CoA. ATP + Propanoate + CoA <=> AMP + Diphosphate + Propanoyl-CoA (R00925, EC 6.2.1.1). Catalysed by acetyl-CoA synthetase: mbcS, acsA.
- Propanoate <=> Propanoyl phosphate. ATP + Propanoate <=> ADP + Propanoyl phosphate (R01353, EC 2.7.2.1). Catalysed by acetate kinase: ACQCPR_12350.
- D-Tagatose 6-phosphate <=> D-Tagatose 1,6-bisphosphate. D-Tagatose 6-phosphate + ATP <=> D-Tagatose 1,6-bisphosphate + ADP (R03236, EC 2.7.1.11). Catalysed by 6-phosphofructokinase 1: pfkA.
- D-Tagatose 6-phosphate <=> D-Tagatose 1,6-bisphosphate. CTP + D-Tagatose 6-phosphate <=> CDP + D-Tagatose 1,6-bisphosphate (R03237, EC 2.7.1.11). Catalysed by 6-phosphofructokinase 1: pfkA.
- D-Tagatose 6-phosphate <=> D-Tagatose 1,6-bisphosphate. UTP + D-Tagatose 6-phosphate <=> UDP + D-Tagatose 1,6-bisphosphate (R03238, EC 2.7.1.11). Catalysed by 6-phosphofructokinase 1: pfkA.
- D-Tagatose 6-phosphate <=> D-Tagatose 1,6-bisphosphate. ITP + D-Tagatose 6-phosphate <=> IDP + D-Tagatose 1,6-bisphosphate (R03239, EC 2.7.1.11). Catalysed by 6-phosphofructokinase 1: pfkA.
- myo-Inositol 4-phosphate <=> myo-Inositol. myo-Inositol 4-phosphate + H2O <=> myo-Inositol + Orthophosphate (R01186, EC 3.1.3.25). Catalysed by myo-inositol-1(or 4)-monophosphatase: ACQCPR_05775.
- Putrescine <=> N-Acetylputrescine. Acetyl-CoA + Putrescine <=> CoA + N-Acetylputrescine (R01154, EC 2.3.1.57). Catalysed by diamine N-acetyltransferase: ACQCPR_08910, ACQCPR_14375.
- 5-Hydroxy-N-formylkynurenine <=> 5-Hydroxykynurenine. 5-Hydroxy-N-formylkynurenine + H2O <=> 5-Hydroxykynurenine + Formate (R04911, EC 3.5.1.9). Catalysed by arylformamidase: kynB.
- 3,4-Dihydroxymandelaldehyde <=> 3,4-Dihydroxyphenylethyleneglycol. 3,4-Dihydroxyphenylethyleneglycol + NAD+ <=> 3,4-Dihydroxymandelaldehyde + NADH + H+ (R04880, EC 1.1.1.1). Catalysed by S-(hydroxymethyl)glutathione dehydrogenase / alcohol dehydrogenase: ACQCPR_15365.
- L-Glutamate 5-semialdehyde <=> L-Glutamate. L-Glutamate 5-semialdehyde + NAD+ + H2O <=> L-Glutamate + NADH + H+ (R00245, EC 1.2.1.88). Catalysed by 1-pyrroline-5-carboxylate dehydrogenase: pruA.
- 3'-Phosphoadenylyl sulfate <=> Adenylyl sulfate. 3'-Phosphoadenylyl sulfate + H2O <=> Adenylyl sulfate + Orthophosphate (R00508, EC 3.1.3.7). Catalysed by bifunctional oligoribonuclease and PAP phosphatase NrnA: ACQCPR_12295.
- sn-Glycerol 3-phosphate <=> Glycerone phosphate. sn-Glycerol 3-phosphate + NAD+ <=> Glycerone phosphate + NADH + H+ (R00842, EC 1.1.1.94). Catalysed by glycerol-3-phosphate dehydrogenase (NAD(P)+): ACQCPR_07730.
- sn-Glycerol 3-phosphate <=> Glycerone phosphate. sn-Glycerol 3-phosphate + NADP+ <=> Glycerone phosphate + NADPH + H+ (R00844, EC 1.1.1.94). Catalysed by glycerol-3-phosphate dehydrogenase (NAD(P)+): ACQCPR_07730.
- sn-Glycerol 3-phosphate <=> Glycerol. ATP + Glycerol <=> ADP + sn-Glycerol 3-phosphate (R00847, EC 2.7.1.30). Catalysed by glycerol kinase: glpK (ACQCPR_07350), glpK (ACQCPR_16030).
- sn-Glycerol 3-phosphate <=> Glycerone phosphate. sn-Glycerol 3-phosphate + FAD <=> Glycerone phosphate + FADH2 (R00848, EC 1.1.5.3). Catalysed by glycerol-3-phosphate dehydrogenase: ACQCPR_07355, ACQCPR_16025.

This pathway is Metabolic pathways - Psychrobacillus psychrodurans.
KEGG pathway ppsn01100
